Porphyrin and chlorophyll metabolism in Bdellovibrio bacteriovorus HD100
Subsystem of KBase model GCF_000196175.1, a genome-scale metabolic model of Bdellovibrio bacteriovorus HD100. It holds 23 reactions and 13 genes.
The model file names no subsystems; reactions are grouped by the subsystem or pathway that their identifiers have in BiGG, VMH, KEGG or MetaCyc, so a group may be only a fragment of its pathway.

reaction | equation | compartment | EC | gene rule | PMID
rxn03384_c0: Uroporphyrinogen I carboxy-lyase | 4 H+ + UroporphyrinogenI <-> 4 CO2 + CoproporphyrinogenI | cytosol | 4.1.1.37 | BD_RS15790 | -
rxn00029_c0: 5-aminolevulinate hydro-lyase (adding 5-aminolevulinate and cyclizing; porphobilinogen-forming) | 2 5-Aminolevulinate -> 2 H2O + H+ + Porphobilinogen | cytosol | 4.2.1.24 | hemB [BD_RS15760] | -
rxn00060_c0: porphobilinogen:(4-[2-carboxyethyl]-3-[carboxymethyl]pyrrol-2-yl)methyltransferase (hydrolysing) | H2O + 4 Porphobilinogen -> 4 NH3 + Hydroxymethylbilane | cytosol | 2.5.1.61, 4.3.1.8 | hemC [BD_RS15770] | -
rxn02264_c0: Hydroxymethylbilane hydro-lyase(cyclizing) | Hydroxymethylbilane -> H2O + UroporphyrinogenIII | cytosol | 4.2.1.75 | - | -
rxn02288_c0: Uroporphyrinogen-III carboxy-lyase | 4 H+ + UroporphyrinogenIII <-> 4 CO2 + CoproporphyrinogenIII | cytosol | 4.1.1.37 | BD_RS15790 | -
rxn04704_c0: coproporphyrinogen-III:S-adenosyl-L-methionine oxidoreductase(decarboxylating) | 2 S-Adenosyl-L-methionine + CoproporphyrinogenIII <-> 2 CO2 + 2 L-Methionine + ProtoporphyrinogenIX + 2 5'-Deoxyadenosine | cytosol | 1.3.98.3, 1.3.99.22 | hemN [BD_RS15795] | -
rxn02303_c0: Coproporphyrinogen:oxygen oxidoreductase(decarboxylating) | O2 + 2 H+ + CoproporphyrinogenIII <-> 2 H2O + 2 CO2 + ProtoporphyrinogenIX | cytosol | 1.3.3.3 | hemW [BD_RS17705] | -
rxn02304_c0: Protoporphyrinogen-IX:oxygen oxidoreductase | 3 O2 + 2 ProtoporphyrinogenIX <-> 6 H2O + 2 Protoporphyrin | cytosol | 1.3.3.4 | BD_RS15800 | -
rxn00224_c0: protoheme ferro-lyase (protoporphyrin-forming) | Protoporphyrin + Fe2+ <-> Heme + 2 H+ | cytosol | 4.99.1.1 | hemH [BD_RS15805] | -
rxn08707_c0: protoheme IX farnesyltransferase | H2O + Heme + Farnesyldiphosphate <-> PPi + H+ + hemeO | cytosol | 2.5.1.- | cyoE [BD_RS01345] | -
rxn02287_c0: S-Adenosyl-L-methionine:uroporphyrin-III C-methyltransferase | 2 S-Adenosyl-L-methionine + UroporphyrinogenIII -> 2 S-Adenosyl-homocysteine + H+ + Precorrin 2 | cytosol | 2.1.1.107 | - | -
rxn02774_c0: S-Adenosyl-L-methionine:uroporphyrin-III C-methyltransferase | NAD + Precorrin 2 -> NADH + 2 H+ + Sirohydrochlorin | cytosol | 1.3.1.76 | - | -
rxn02056_c0: S-Adenosyl-L-methionine:uroporphyrin-III C-methyltransferase | Sirohydrochlorin + Fe2+ -> 2 H+ + Siroheme | cytosol | 4.99.1.4 | - | -
rxn01629_c0: (S)-4-Amino-5-oxopentanoate 4,5-aminomutase | 5-Aminolevulinate <-> L-Glutamate1-semialdehyde | cytosol | 5.4.3.8 | hemL [BD_RS15775] | -
rxn06591_c0: L-glutamate-semialdehyde: NADP+ oxidoreductase(L-glutamyl-tRNA(Glu)-forming) | NADPH + H+ + L-Glutamyl-tRNA-Glu <-> NADP + L-Glutamate1-semialdehyde + tRNA-Glu | cytosol | 1.2.1.70 | BD_RS15765 | -
rxn06937_c0: L-Glutamate:tRNA(Glu) ligase (AMP-forming) | ATP + L-Glutamate + tRNA-Glu -> PPi + AMP + H+ + L-Glutamyl-tRNA-Glu | cytosol | 6.1.1.17, 6.1.1.24 | gltX [BD_RS10605] | -
rxn00056_c0: Fe(II):oxygen oxidoreductase | O2 + 4 H+ + 4 Fe2+ <-> 2 H2O + 4 fe3 | cytosol | 1.16.3.1 | BD_RS05630 and BD_RS11960 | -
rxn02897_c0: Nicotinate-nucleotide:dimethylbenzimidazole phospho-D-ribosyltransferase | Nicotinate ribonucleotide + Dimethylbenzimidazole -> H+ + Niacin + alpha-Ribazole 5'-phosphate | cytosol | 2.4.2.21 | - | -
rxn03150_c0: alpha-ribazole 5-phosphate phosphatase | H2O + alpha-Ribazole 5'-phosphate -> Phosphate + alpha-Ribazole | cytosol | 3.1.3.73 | - | -
rxn03538_c0: Adenosylcobalamin 5'-phosphate synthase | alpha-Ribazole + Adenosylcobinamide-GDP -> H+ + GMP + Calomide | cytosol | 2.7.8.26 | - | -
rxn05029_c0: ATP:cobinamide Cobeta-adenosyltransferase | ATP + H+ + Cobinamide -> Triphosphate + Adenosyl cobinamide | cytosol | 2.5.1.17 | - | -
rxn03536_c0: Adenosyl cobinamide kinase | ATP + Adenosyl cobinamide -> ADP + H+ + Adenosyl cobinamide phosphate | cytosol | 2.7.1.156 | - | -
rxn03537_c0: Adenosyl cobinamide phosphate guanyltransferase | GTP + Adenosyl cobinamide phosphate -> PPi + H+ + Adenosylcobinamide-GDP | cytosol | 2.7.7.62 | - | -

Genes: BD_RS15790, hemC, gltX, hemB, hemL, hemN, cyoE, hemW, BD_RS15800, BD_RS05630, BD_RS11960, BD_RS15765, hemH